Tryptophan metabolism in Chloracidobacterium thermophilum B
Subsystem of KBase model GCF_000226295.1, a genome-scale metabolic model of Chloracidobacterium thermophilum B. It holds 7 reactions and 5 genes.
The model file names no subsystems; reactions are grouped by the subsystem or pathway that their identifiers have in BiGG, VMH, KEGG or MetaCyc, so a group may be only a fragment of its pathway.

1. L-tryptophan:oxygen 2,3-oxidoreductase (decyclizing) (rxn00478_c0), EC 1.13.11.11, 1.13.11.52
   O2 + L-Tryptophan -> N-Formylkynurenine  (cytosol)
   Genes: CABTHER_RS14450

2. N-Formyl-L-kynurenine amidohydrolase (rxn01437_c0), EC 3.5.1.9
   H2O + N-Formylkynurenine <-> Formate + H+ + L-Kynurenine  (cytosol)
   Genes: CABTHER_RS03030

3. L-Kynurenine,NADPH:oxygen oxidoreductase (3-hydroxylating) (rxn01438_c0), EC 1.14.13.9
   NADPH + O2 + H+ + L-Kynurenine -> H2O + NADP + 3-Hydroxy-L-kynurenine  (cytosol)
   Genes: CABTHER_RS10285

4. 3-Hydroxy-L-kynurenine hydrolase (rxn01930_c0), EC 3.7.1.3
   H2O + 3-Hydroxy-L-kynurenine -> L-Alanine + H+ + 3-Hydroxyanthranilate  (cytosol)
   Genes: CABTHER_RS03355

5. 3-Hydroxyanthranilate:oxygen 3,4-oxidoreductase (decyclizing) (rxn01927_c0), EC 1.13.11.6
   O2 + 3-Hydroxyanthranilate -> H+ + 2-Amino-3-carboxymuconate semialdehyde  (cytosol)
   Genes: CABTHER_RS06870

6. rxn02989 (rxn02989_c0)
   2-Amino-3-carboxymuconate semialdehyde -> H2O + Quinolinate  (cytosol)
   Genes: CABTHER_RS06870

7. Anthranilate,tetrahydrobiopterin:oxygen oxidoreductase (3-hydroxylating) (rxn01327_c0), EC 1.14.16.3
   H2O + Dihydrobiopterin + 3-Hydroxyanthranilate -> O2 + Anthranilate + Tetrahydrobiopterin  (cytosol)